One subsystem of AGORA2 Escherichia coli KTE88, a genome-scale metabolic model of Escherichia coli KTE88, version 2.01: 16 reactions and 30 genes.

- ADP + beta-L-Aldose 1-phosphate <=> ADP-aldose + phosphate in the cytosol. ADP:alpha-D-aldose-1-phosphate adenylyltransferase, encoded by WP_001090357.1.
- Amide + H2O <=> R total + Ammonium in the cytosol. Amide hydrolase, encoded by WP_001298411.1 or WGS_RS04155.
- 2,3-bisphosphonato-D-glycerate(5-) + ATP + H+ <=> ADP + Cyclic 2,3-bisphospho-D-glycerate + phosphate in the cytosol. cyclic 2,3-diphosphoglycerate synthase, encoded by WGS_RS10560 or WP_001219238.1.
- L-arginine + Glyceraldehyde 3-phosphate <=> H+ + L-N2-(2-Carboxyethyl)arginine + phosphate in the cytosol. D-Glyceraldehyde 3-phosphate phosphatase, encoded by WP_000357259.1 or WGS_RS08045.
- CO2 + H2O <=> H+ + Bicarbonate in the cytosol. Carboxylic Acid Dissociation (EC 4.2.1.1), encoded by WP_000651599.1 or WGS_RS00910.
- Peptidylproline-(Omega=0) <=> Peptidylproline-(Omega=180) in the cytosol. Peptidylproline Cis-Trans-Isomerase (EC 5.2.1.8), encoded by WP_000861339.1.
- N-Substituted-Aminoacyl-tRNA + H2O => N-Substituted-Amino-Acid + tRNA in the cytosol. Aminoacyl-tRNA Aminoacylhydrolase (EC 3.1.1.29), encoded by WGS_RS04915.
- Peptide-2-[3-Carboxy-3-(Methylammonio)Propyl]-L-Histidine + S-Adenosyl-L-homocysteine + H+ <=> Peptide-2-(3-Carboxy-3-Aminopropyl)-L-Histidine + S-Adenosyl-L-methionine in the cytosol. S-Adenosyl-L-Methionine:2- (3-Carboxy-3-Aminopropyl)-L-Histidine Methyltransferase (EC 2.1.1.98), encoded by WP_000068706.1.
- 2-Hydroxymethylnaphthalene + NAD+ <=> 2-Naphthaldehyde + H+ + NADH in the cytosol. alcohol:NAD+ oxidoreductase, encoded by WGS_RS22110 or WGS_RS06040 or WP_000737378.1 or WP_000234751.1 or WGS_RS20400 or WP_001519241.1 or WGS_RS17720 or WGS_RS02495 or WP_001058819.1 or WGS_RS16850 or WGS_RS04560.
- 1-Hydroxymethylnaphthalene + NAD+ <=> 1-Naphthaldehyde + H+ + NADH in the cytosol. alcohol:NAD+ oxidoreductase, encoded by WGS_RS16850 or WGS_RS04560 or WP_001058819.1 or WGS_RS17720 or WGS_RS02495 or WGS_RS06040 or WGS_RS22110 or WP_000737378.1 or WP_000234751.1 or WGS_RS20400 or WP_001519241.1.
- H2O + Phosphate monoester <=> H+ + alcohol + phosphate in the cytosol. Orthophosphoric-monoester phosphohydrolase (alkaline optimum), encoded by WP_000114251.1.
- NAD+ + Peptide diphthamide <=> H+ + Nicotinamide + Peptide N-(ADP-D-ribosyl)diphthamide in the cytosol. NAD+:peptide-diphthamide N-(ADP-D-ribosyl)transferase, encoded by WP_000477811.1 or WGS_RS01645.
- Primary alcohol + NAD+ <=> Aldehyde + H+ + NADH in the cytosol. primary_alcohol:NAD+ oxidoreductase, encoded by WGS_RS04560 or WGS_RS16850 or WP_001058819.1 or WGS_RS02495 or WGS_RS17720 or WP_001519241.1 or WGS_RS20400 or WP_000234751.1 or WP_000737378.1 or WGS_RS06040 or WGS_RS22110.
- [Acetyl-CoA carboxylase] phosphate + H2O <=> [Acetyl-CoA carboxylase] + H+ + phosphate in the cytosol. [Acetyl-CoA carboxylase] phosphate phosphohydrolase, encoded by WP_000482905.1.
- Hydrogen peroxide + methanol => formaldehyde + 2 H2O in the cytosol. Peroxidase (Multiple Substrates) (EC 1.11.1.21, 1.11.1.6, 1.11.1.7), encoded by (WGS_RS15620 or WGS_RS04225) or (WGS_RS04225 or WP_001199121.1).
- Secondary alcohol + NAD+ <=> H+ + Ketone + NADH in the cytosol. Secondary_alcohol:NAD+ oxidoreductase, encoded by WP_001058819.1 or WGS_RS16850 or WGS_RS04560 or WGS_RS22110 or WGS_RS06040 or WP_000737378.1 or WP_000234751.1 or WP_001519241.1 or WGS_RS20400 or WGS_RS17720 or WGS_RS02495.

Genes: WP_001090357.1, WP_001298411.1, WGS_RS04155, WGS_RS10560, WP_001219238.1, WP_000357259.1, WGS_RS08045, WP_000651599.1, WGS_RS00910, WP_000861339.1, WGS_RS04915, WP_000068706.1, WGS_RS22110, WGS_RS06040, WP_000737378.1, WP_000234751.1, WGS_RS20400, WP_001519241.1, WGS_RS17720, WGS_RS02495, WP_001058819.1, WGS_RS16850, WGS_RS04560, WP_000114251.1, WP_000477811.1, WGS_RS01645, WP_000482905.1, WGS_RS15620, WGS_RS04225, WP_001199121.1

Subsystem: Miscellaneous